EMBL GEMs Gemmatimonas aurantiaca T 27: Murein Recycling
Organism: Gemmatimonas aurantiaca T 27
25 reactions and 17 genes.
The model file names no subsystems; reactions are grouped by the subsystem or pathway that their identifiers have in BiGG, VMH, KEGG or MetaCyc, so a group may be only a fragment of its pathway.

1. Murein D,D-endopeptidase (murein5px4p) (periplasm)
   H2O + Two disacharide linked murein units, pentapeptide crosslinked tetrapeptide (A2pm->D-ala) (middle of chain) => Two linked disacharide pentapeptide and tetrapeptide murein units (uncrosslinked, middle of chain)  (periplasm)
   Genes: WP_015894272.1 or WP_083765399.1

2. Murein D,D-endopeptidase (murein4px4px4p) (periplasm)
   H2O + Three disacharide linked murein units (tetrapeptide crosslinked tetrapeptide (A2pm->D-ala) & tetrapeptide corsslinked tetrapeptide (A2pm->D-ala)) (middle of chain) => Three disacharide linked murein units (tetrapeptide crosslinked tetrapeptide (A2pm->D-ala), one uncrosslinked tetrapaptide) (middle of chain)  (periplasm)
   Genes: WP_015894272.1 or WP_083765399.1

3. Murein lytic transglycosylase (murein4px4p4p) (periplasm)
   Three disacharide linked murein units (tetrapeptide crosslinked tetrapeptide (A2pm->D-ala), one uncrosslinked tetrapaptide) (middle of chain) => N-Acetyl-D-glucosamine(anhydrous)N-Acetylmuramyl-tetrapeptide + Two disacharide linked murein units, tetrapeptide corsslinked tetrapeptide (A2pm->D-ala) (middle of chain)  (periplasm)
   Genes: WP_012683716.1 or WP_012683717.1

4. N-Acetyl-D-glucosamine(anhydrous)N-Acetylmuramyl-tetrapeptide amidase (periplasm)
   N-Acetyl-D-glucosamine(anhydrous)N-Acetylmuramyl-tetrapeptide + H2O => L-alanine-D-glutamate-meso-2,6-diaminoheptanedioate-D-alanine + N-Acetyl-D-glucosamine(anhydrous)N-Acetylmuramic acid  (periplasm)
   Genes: WP_012683469.1

5. GlcNAc-anhMurNAc tetrapeptide transport in via proton symport (periplasm)
   N-Acetyl-D-glucosamine(anhydrous)N-Acetylmuramyl-tetrapeptide [periplasm] + H+ [periplasm] => N-Acetyl-D-glucosamine(anhydrous)N-Acetylmuramyl-tetrapeptide [cytosol] + H+ [cytosol]

6. N-Acetyl-D-glucosamine(anhydrous)N-Acetylmuramyl-tetrapeptide amidase
   N-Acetyl-D-glucosamine(anhydrous)N-Acetylmuramyl-tetrapeptide + H2O => L-alanine-D-glutamate-meso-2,6-diaminoheptanedioate-D-alanine + N-Acetyl-D-glucosamine(anhydrous)N-Acetylmuramic acid  (cytosol)
   Genes: WP_012683323.1 or WP_012683469.1

7. Tetrapeptide L,D-carboxypeptidase
   L-alanine-D-glutamate-meso-2,6-diaminoheptanedioate-D-alanine + H2O => L-alanine-D-glutamate-meso-2,6-diaminoheptanedioate + D-Alanine  (cytosol)
   Genes: WP_052574463.1

8. UDP-N-acetylmuramate:L-alanyl-gamma-D-glutamyl-meso-diaminopimelate ligase
   L-alanine-D-glutamate-meso-2,6-diaminoheptanedioate + ATP + UDP-N-acetylmuramate => ADP + H+ + Phosphate + UDP-N-acetylmuramoyl-L-alanyl-D-gamma-glutamyl-meso-2,6-diaminopimelate  (cytosol)

9. N-Acetyl-D-glucosamine(anhydrous)N-Acetylmuramyl beta -1,4-N-acetylglucosaminidase
   N-Acetyl-D-glucosamine(anhydrous)N-Acetylmuramic acid + H2O => N-Acetyl-D-glucosamine + 1,6-anhydrous-N-Acetylmuramate  (cytosol)
   Genes: WP_012682426.1

10. N-acetylglucosamine kinase, EC 2.7.1.59
   N-Acetyl-D-glucosamine + ATP => N-Acetyl-D-glucosamine 6-phosphate + ADP + H+  (cytosol)

11. 1,6-anhydrous-N-Acetylmuramate kinase
   1,6-anhydrous-N-Acetylmuramate + ATP + H2O => N-acetylmuramate 6-phosphate + ADP + H+  (cytosol)
   Genes: WP_012682425.1

12. N-Acetyl-D-glucosamine(anhydrous)N-Acetylmuramyl-tetrapeptide L,D-carboxypeptidase
   N-Acetyl-D-glucosamine(anhydrous)N-Acetylmuramyl-tetrapeptide + H2O => D-Alanine + N-Acetyl-D-glucosamine(anhydrous)N-Acetylmuramyl-tripeptide  (cytosol)
   Genes: WP_052574463.1

13. N-Acetyl-D-glucosamine(anhydrous)N-Acetylmuramyl-tripeptide amidase
   N-Acetyl-D-glucosamine(anhydrous)N-Acetylmuramyl-tripeptide + H2O => L-alanine-D-glutamate-meso-2,6-diaminoheptanedioate + N-Acetyl-D-glucosamine(anhydrous)N-Acetylmuramic acid  (cytosol)
   Genes: WP_012683323.1 or WP_012683469.1

14. N-Acetyl-D-glucosamine(anhydrous)N-Acetylmuramyl-tripeptide beta -1,4-N-acetylglucosaminidase
   N-Acetyl-D-glucosamine(anhydrous)N-Acetylmuramyl-tripeptide + H2O => N-Acetyl-D-glucosamine + 1,6-anhydrous-N-Acetylmuramyl-tripeptide  (cytosol)
   Genes: WP_012682426.1

15. Anhydrous-N-Acetylmuramyl-tripeptide amidase
   1,6-anhydrous-N-Acetylmuramyl-tripeptide + H2O => L-alanine-D-glutamate-meso-2,6-diaminoheptanedioate + 1,6-anhydrous-N-Acetylmuramate  (cytosol)
   Genes: WP_012683323.1 or WP_012683469.1

16. N-Acetyl-D-glucosamine(anhydrous)N-Acetylmuramyl-tetrapeptide beta -1,4-N-acetylglucosaminidase
   N-Acetyl-D-glucosamine(anhydrous)N-Acetylmuramyl-tetrapeptide + H2O => N-Acetyl-D-glucosamine + 1,6-anhydrous-N-Acetylmuramyl-tetrapeptide  (cytosol)
   Genes: WP_012682426.1

17. Anhydrous-N-Acetylmuramyl-tetrapeptide amidase
   1,6-anhydrous-N-Acetylmuramyl-tetrapeptide + H2O => L-alanine-D-glutamate-meso-2,6-diaminoheptanedioate-D-alanine + 1,6-anhydrous-N-Acetylmuramate  (cytosol)
   Genes: WP_012683323.1 or WP_012683469.1

18. Anhydrous-N-Acetylmuramyl-tetrapeptide L,D-carboxypeptidase
   1,6-anhydrous-N-Acetylmuramyl-tetrapeptide + H2O => D-Alanine + 1,6-anhydrous-N-Acetylmuramyl-tripeptide  (cytosol)
   Genes: WP_052574463.1

19. Murein D,D-endopeptidase (murein4px4p) (periplasm)
   H2O + Two disacharide linked murein units, tetrapeptide corsslinked tetrapeptide (A2pm->D-ala) (middle of chain) => Two linked disacharide tetrapeptide murein units (uncrosslinked, middle of chain)  (periplasm)
   Genes: WP_015894272.1 or WP_083765399.1

20. Murein lytic transglycosylase (murein4p4p) (periplasm)
   Two linked disacharide tetrapeptide murein units (uncrosslinked, middle of chain) => 2 N-Acetyl-D-glucosamine(anhydrous)N-Acetylmuramyl-tetrapeptide  (periplasm)
   Genes: WP_012683716.1 or WP_012683717.1

21. Murein L,D-endopeptidase (murein5px3p) (periplasm)
   H2O + Two disacharide linked murein units, pentapeptide corsslinked tripeptide (A2pm->A2pm) (middle of chain) => Two linked disacharide pentapeptide and tripeptide murein units (uncrosslinked, middle of chain)  (periplasm)
   Genes: WP_012681565.1 or WP_012682434.1 or WP_012682929.1 or WP_015894357.1 or WP_015895727.1 or WP_052574385.1 or WP_083765604.1 or WP_083765616.1

22. Murein lytic transglycosylase (murein4p3p) (periplasm)
   Two linked disacharide tetrapeptide and tripeptide murein units (uncrosslinked, middle of chain) => N-Acetyl-D-glucosamine(anhydrous)N-Acetylmuramyl-tripeptide + N-Acetyl-D-glucosamine(anhydrous)N-Acetylmuramyl-tetrapeptide  (periplasm)
   Genes: WP_012683716.1 or WP_012683717.1

23. N-Acetyl-D-glucosamine(anhydrous)N-Acetylmuramyl-tripeptide amidase (periplasm)
   N-Acetyl-D-glucosamine(anhydrous)N-Acetylmuramyl-tripeptide + H2O => L-alanine-D-glutamate-meso-2,6-diaminoheptanedioate + N-Acetyl-D-glucosamine(anhydrous)N-Acetylmuramic acid  (periplasm)
   Genes: WP_012683469.1

24. Tripeptide (LalaDgluMdap) transport via ABC system (periplasm)
   ATP [cytosol] + H2O [cytosol] + L-alanine-D-glutamate-meso-2,6-diaminoheptanedioate [periplasm] => L-alanine-D-glutamate-meso-2,6-diaminoheptanedioate [cytosol] + ADP [cytosol] + H+ [cytosol] + Phosphate [cytosol]

25. Murein lytic transglycosylase (murein3p3p) (periplasm)
   Two linked disacharide tripeptide murein units (uncrosslinked, middle of chain) => 2 N-Acetyl-D-glucosamine(anhydrous)N-Acetylmuramyl-tripeptide  (periplasm)
   Genes: WP_012683716.1 or WP_012683717.1